Path2Models BMID000000140621: Folate biosynthesis
Organism: Azorhizobium caulinodans (strain ATCC 43989 / DSM 5975 / ORS 571)
28 reactions and 27 genes.
The model assigns no subsystems; reactions are grouped by the KEGG pathway of their KEGG reaction, so a group may be only a fragment of its pathway. Arrows are two-way because the pipeline did not curate directions.

1. dihydrofolate:NAD+ oxidoreductase, EC 1.5.1.3
   H(+) + NADH(2-) + folate <-> dihydrofolate(2-) + NAD(+)  (intracellular)
   Genes: AZC_4483

2. 5,6,7,8-tetrahydrofolate:NAD+ oxidoreductase, EC 1.5.1.3
   H(+) + NADH(2-) + dihydrofolate(2-) <-> (6S)-5,6,7,8-tetrahydrofolate + NAD(+)  (intracellular)
   Genes: AZC_4483

3. 5,6,7,8-tetrahydrofolate:NAD+ oxidoreductase, EC 1.5.1.3
   2 H(+) + 2 NADH(2-) + folate <-> (6S)-5,6,7,8-tetrahydrofolate + 2 NAD(+)  (intracellular)
   Genes: AZC_4483

4. 5,6,7,8-tetrahydrofolate:NADP+ oxidoreductase, EC 1.5.1.3
   H(+) + dihydrofolate(2-) + NADPH <-> NADP(+) + (6S)-5,6,7,8-tetrahydrofolate  (intracellular)
   Genes: AZC_4483 or MetaCyc_GJF3_4545_MONOMER

5. dihydrofolate:NADP+ oxidoreductase, EC 1.5.1.3
   H(+) + NADPH + folate <-> dihydrofolate(2-) + NADP(+)  (intracellular)
   Genes: AZC_4483

6. 7,8-dihydropteroate:L-glutamate ligase (ADP-forming), EC 6.3.2.12, 6.3.2.17
   H(+) + dihydrofolate(2-) + ADP + phosphate <-> ATP + L-glutamate + 7,8-dihydropteroate  (intracellular)
   Genes: AZC_1025 or MetaCyc_GJF3_1039_MONOMER

7. 2-amino-4-hydroxy-6-hydroxymethyl-7,8-dihydropteridine-diphosphate:4-aminobenzoate 2-amino-4-hydroxydihydropteridine-6-methenyltransferase, EC 2.5.1.15
   2-Amino-4-hydroxy-6-hydroxymethyl-7,8-dihydropteridine diphosphate + 4-aminobenzoate <-> diphosphate(3-) + 7,8-dihydropteroate  (intracellular)
   Genes: AZC_1218 or MetaCyc_GJF3_1233_MONOMER

8. 2-amino-4-hydroxy-6-hydroxymethyl-7,8-dihydropteridine:4-aminobenzoate 2-amino-4-hydroxydihydropteridine-6-methenyltransferase, EC 2.5.1.15
   H2O + 7,8-dihydropteroate <-> 4-aminobenzoate + 2-amino-6-(hydroxymethyl)-7,8-dihydropteridin-4-ol  (intracellular)
   Genes: AZC_1218

9. ATP:2-amino-4-hydroxy-6-hydroxymethyl-7,8-dihydropteridine 6'-pyrophosphotransferase, EC 2.7.6.3
   H(+) + 2-Amino-4-hydroxy-6-hydroxymethyl-7,8-dihydropteridine diphosphate + AMP <-> ATP + 2-amino-6-(hydroxymethyl)-7,8-dihydropteridin-4-ol  (intracellular)
   Genes: AZC_1217 or MetaCyc_GJF3_956_MONOMER

10. 2-amino-4-hydroxy-6-(D-erythro-1,2,3-trihydroxypropyl)-7,8-dihydropteridine glycolaldehyde-lyase, EC 4.1.2.25
   7,8-dihydroneopterin <-> glycolaldehyde + 2-amino-6-(hydroxymethyl)-7,8-dihydropteridin-4-ol  (intracellular)
   Genes: AZC_1812 or MetaCyc_GJF3_1836_MONOMER

11. 4-amino-4-deoxychorismate pyruvate-lyase, EC 4.1.3.38
   H(+) + pyruvate + 4-aminobenzoate <-> 4-amino-4-deoxychorismate(1-)  (intracellular)
   Genes: MetaCyc_GJF3_1616_MONOMER or MetaCyc_GJF3_4372_MONOMER

12. chorismate:L-glutamine aminotransferase, EC 2.6.1.85
   chorismate(2-) + L-glutamine zwitterion <-> 4-amino-4-deoxychorismate(1-) + L-glutamate  (intracellular)
   Genes: AZC_1598 or MetaCyc_GJF3_356_MONOMER or MetaCyc_GJF3_1381_MONOMER or MetaCyc_GJF3_1617_MONOMER or MetaCyc_GJF3_4659_MONOMER

13. Tetrahydrofolyl-[Glu](n):L-glutamate gamma-ligase (ADP-forming), EC 6.3.2.17
   Tetrahydrofolyl-[Glu](n) + ATP + L-glutamate <-> Tetrahydrofolyl-[Glu](n) + ADP + phosphate  (intracellular)
   Genes: AZC_1025

14. Tetrahydrofolate:L-glutamate gamma-ligase (ADP-forming), EC 6.3.2.17
   ATP + (6S)-5,6,7,8-tetrahydrofolate + L-glutamate <-> a tetrahydrofolate-glutamate + ADP + phosphate  (intracellular)
   Genes: AZC_1025

15. GTP 8,9-lyase (cyclic pyranopterin monophosphate-forming), EC 4.1.99.18
   H2O + GTP <-> diphosphate(3-) + cyclic pyranopterin monophosphate hydrate  (intracellular)
   Genes: AZC_0899 or AZC_2203

16. R09395
   cyclic pyranopterin monophosphate hydrate + 2 a sulfur acceptor <-> Molybdopterin  (intracellular)
   Genes: AZC_3968 or AZC_3969

17. R04638, EC 3.6.1.-, 3.6.1.n4
   H2O + 7,8-dihydroneopterin 3'-triphosphate(4-) <-> H(+) + diphosphate(3-) + 7,8-dihydroneopterin 3'-phosphate(2-)  (intracellular)

18. R04621, EC 3.6.1.-
   phosphate + 7,8-dihydroneopterin <-> 7,8-dihydroneopterin 3'-phosphate(2-) + H2O  (intracellular)

19. 5,6,7,8-tetrahydrofolate:NADP+ oxidoreductase, EC 1.5.1.3
   2 H(+) + 2 NADPH + folate <-> 2 NADP(+) + (6S)-5,6,7,8-tetrahydrofolate  (intracellular)
   Genes: AZC_4483

20. 7-aminomethyl-7-carbaguanine:NADP+ oxidoreductase, EC 1.7.1.13
   3 H(+) + 7-cyano-7-deazaguanine + 2 NADPH <-> 7-ammoniomethyl-7-deazaguanine + 2 NADP(+)  (intracellular)
   Genes: AZC_3062 or MetaCyc_GJF3_3098_MONOMER

21. GTP 8,9-hydrolase, EC 3.5.4.16
   H(+) + H2O + GTP <-> Formamidopyrimidine nucleoside triphosphate  (intracellular)
   Genes: AZC_0942

22. formamidopyrimidine nucleoside triphosphate amidohydrolase, EC 3.5.4.16
   H2O + Formamidopyrimidine nucleoside triphosphate <-> 2 H(+) + formate + triaminopyrimidine triphosphate  (intracellular)
   Genes: AZC_0942

23. 2,5-Diaminopyrimidine nucleoside triphosphate mutase, EC 3.5.4.16
   H(+) + triaminopyrimidine triphosphate <-> 2,5-Diamino-6-(5'-triphosphoryl-3',4'-trihydroxy-2'-oxopentyl)- amino-4-oxopyrimidine  (intracellular)
   Genes: AZC_0942

24. 2-Amino-4-hydroxy-6-(erythro-1,2,3-trihydroxypropyl) dihydropteridine triphosphate hydrolase, EC 3.5.4.16
   H(+) + H2O + 7,8-dihydroneopterin 3'-triphosphate(4-) <-> 2,5-Diamino-6-(5'-triphosphoryl-3',4'-trihydroxy-2'-oxopentyl)- amino-4-oxopyrimidine  (intracellular)
   Genes: AZC_0942

25. 7-carboxy-7-carbaguanine:ammonia ligase (ADP-forming), EC 6.3.4.20
   H(+) + H2O + 7-cyano-7-deazaguanine + ADP + phosphate <-> NH4(+) + ATP + 7-carboxy-7-deazaguanine  (intracellular)
   Genes: AZC_3675

26. 2-Amino-4-hydroxy-6-(erythro-1,2,3-trihydroxypropyl) dihydropteridine triphosphate phosphohydrolase (alkaline optimum), EC 3.1.3.1
   3 H2O + 7,8-dihydroneopterin 3'-triphosphate(4-) <-> 2 H(+) + 3 phosphate + 7,8-dihydroneopterin  (intracellular)
   Genes: AZC_2985

27. 2-amino-4-hydroxy-6-(erythro-1,2,3-trihydroxypropyl) dihydropteridine triphosphate lyase, EC 4.2.3.12
   H(+) + triphosphate(4-) + 6-pyruvoyl-5,6,7,8-tetrahydropterin <-> H(+) + 7,8-dihydroneopterin 3'-triphosphate(4-)  (intracellular)
   Genes: AZC_1071

28. 7,8-dihydroneopterin 3'-triphosphate acetaldehyde-lyase (6-carboxy-5,6,7,8-tetrahydropterin and triphosphate-forming), EC 4.1.2.50
   H(+) + H2O + 7,8-dihydroneopterin 3'-triphosphate(4-) <-> 2 H(+) + 6-carboxy-5,6,7,8-tetrahydropterin + triphosphate(4-) + acetaldehyde  (intracellular)
   Genes: AZC_1071